Cardiolipin Biosynthesis CL(14:0/18:2(9Z,11Z)/i-21:0/25:0) (SMP0221024, PW222717)

Organism: Homo sapiens
Category: Metabolic

Description
Cardiolipin (CL) is an important component of the inner mitochondrial membrane where it constitutes about 20% of the total lipid composition. It is essential for the optimal function of numerous enzymes that are involved in mitochondrial energy metabolism (Wikipedia). Cardiolipin biosynthesis occurs mainly in the mitochondria, but there also exists an alternative synthesis route for CDP-diacylglycerol that takes place in the endoplasmic reticulum. This second route may supplement this pathway. All membrane-localized enzymes are coloured dark green in the image. First, dihydroxyacetone phosphate (or glycerone phosphate) from glycolysis is used by the cytosolic enzyme glycerol-3-phosphate dehydrogenase [NAD(+)] to synthesize sn-glycerol 3-phosphate. Second, the mitochondrial outer membrane enzyme glycerol-3-phosphate acyltransferase esterifies an acyl-group to the sn-1 position of sn-glycerol 3-phosphate to form 1-acyl-sn-glycerol 3-phosphate (lysophosphatidic acid or LPA). Third, the enzyme 1-acyl-sn-glycerol-3-phosphate acyltransferase converts LPA into phosphatidic acid (PA or 1,2-diacyl-sn-glycerol 3-phosphate) by esterifying an acyl-group to the sn-2 position of the glycerol backbone. PA is then transferred to the inner mitochondrial membrane to continue cardiolipin synthesis. Fourth, magnesium-dependent phosphatidate cytidylyltransferase catalyzes the conversion of PA into CDP-diacylglycerol. Fifth, CDP-diacylglycerol--glycerol-3-phosphate 3-phosphatidyltransferase synthesizes phosphatidylglycerophosphate (PGP). Sixth, phosphatidylglycerophosphatase and protein-tyrosine phosphatase dephosphorylates PGP to form phosphatidylglycerol (PG). Last, cardiolipin synthase catalyzes the synthesis of cardiolipin by transferring a phosphatidyl group from a second CDP-diacylglycerol to PG. It requires a divalent metal cation cofactor.

Reactions among these elements
1. Dihydroxyacetone phosphate + NADH => Glycerol 3-phosphate + NAD; catalysed by Glycerol-3-phosphate dehydrogenase [NAD(+)], cytoplasmic (GPD1)
2. CDP-DG(14:0/18:1(9Z)) + Glycerol 3-phosphate => PGP(14:0/18:1(9Z)) + Cytidine monophosphate; catalysed by CDP-diacylglycerol--glycerol-3-phosphate 3-phosphatidyltransferase, mitochondrial
3. Tetradecanoyl-CoA  + Glycerol 3-phosphate => Coenzyme A + LysoPA(14:0/0:0); catalysed by Glycerol-3-phosphate acyltransferase (GPAM), glycerol-3-phosphate acyltransferase
4. LysoPA(14:0/0:0) + Oleoyl-CoA => Coenzyme A + PA(14:0/18:1(9Z)); catalysed by 1-Acyl-sn-glycerol-3-phosphate acyltransferase epsilon

Proteins
Glycerol-3-phosphate dehydrogenase [NAD(+)], cytoplasmic (GPD1, P21695); 1-Acyl-sn-glycerol-3-phosphate acyltransferase epsilon (AGPAT5, Q9NUQ2); Phosphatidate cytidylyltransferase 2 (CDS2, O95674); CDP-diacylglycerol--glycerol-3-phosphate 3-phosphatidyltransferase, mitochondrial (PGS1, Q32NB8); Phosphatidylglycerophosphatase and protein-tyrosine phosphatase 1 (PTPMT1, Q8WUK0); Cardiolipin synthase (CRLS1, Q9UJA2); Glycerol-3-phosphate acyltransferase

Genes in the diagram
GPAM

Metabolites
CDP-DG(14:0/18:1(9Z)); Coenzyme A; Cytidine monophosphate; Cytidine triphosphate; Dihydroxyacetone phosphate; Glycerol 3-phosphate; Hydrogen Ion; LysoPA(14:0/0:0); NAD; NADH; Oleoyl-CoA; PA(14:0/18:1(9Z)); PG(16:0/16:0); PGP(14:0/18:1(9Z)); Phosphate; Pyrophosphate; Tetradecanoyl-CoA ; Water

References
PMID 16678169, PMID 21173190, PMID 22409430, PMID 18238778, PMID 16460752, PMID 24549054, PMID 7772607, PMID 14702039, PMID 17974005